AGORA2 Escherichia coli DEC9B: Phenylpropanoid biosynthesis
Organism: Escherichia coli DEC9B
4 reactions and 2 genes.

- Coniferaldehyde + Water + Nicotinamide adenine dinucleotide phosphate <=> Ferulate + 2 proton + Nicotinamide adenine dinucleotide phosphate - reduced in the cytosol. Coniferyl aldehyde:NADP oxidoreductase, encoded by BD08_RS18025 or WP_000173200.1.
- Coniferaldehyde + Water + Nicotinamide adenine dinucleotide <=> Ferulate + 2 proton + Nicotinamide adenine dinucleotide - reduced in the cytosol. Coniferyl aldehyde:NAD oxidoreductase, encoded by WP_000173200.1 or BD08_RS18025.
- Water + Nicotinamide adenine dinucleotide phosphate + Sinapaldehyde <=> 2 proton + Nicotinamide adenine dinucleotide phosphate - reduced + Sinapate in the cytosol. sinapoyl aldehyde:NADP oxidoreductase, encoded by BD08_RS18025 or WP_000173200.1.
- Water + Nicotinamide adenine dinucleotide + Sinapaldehyde <=> 2 proton + Nicotinamide adenine dinucleotide - reduced + Sinapate in the cytosol. sinapoyl aldehyde:NAD oxidoreductase, encoded by WP_000173200.1 or BD08_RS18025.